KBase model GCF_000576555.1: Reactions with no subsystem (part 2 of 2)
Organism: Hymenobacter swuensis DY53
209 reactions and 199 genes.

- Malonyl-acyl-carrierprotein- + 8-methyl-decanoyl-ACP → CO2 + ACP + 10-methyl-3-oxo-dodecanoyl-ACP in the cytosol. 8-methyl-decanoyl-ACP:malonyl-[acyl-carrier-protein] C-acyltransferase (decarboxylating) (EC 2.3.1.0), encoded by HSW_RS13945 and HSW_RS11370 and HSW_RS15880 and HSW_RS05070 and HSW_RS02475 and HSW_RS09060.
- NADPH + H+ + 10-methyl-3-oxo-dodecanoyl-ACP ⇌ NADP + 10-methyl-3-hydroxy-dodecanoyl-ACP in the cytosol. 10-methyl-3-oxo-dodecanoyl-ACP:NADP+ oxidoreductase (EC 1.1.1.0), encoded by HSW_RS16830 and HSW_RS14635 and HSW_RS21795 and HSW_RS20780 and HSW_RS02965 and HSW_RS01990 and HSW_RS09885 and HSW_RS20760 and HSW_RS00395 and HSW_RS06740 and HSW_RS16105 and HSW_RS20900 and HSW_RS20450 and HSW_RS18270 and HSW_RS12430.
- 10-methyl-3-hydroxy-dodecanoyl-ACP → H2O + 10-methyl-trans-dodec-2-enoyl-ACP in the cytosol. 10-methyl-3-hydroxy-dodecanoyl-ACP hydro-lyase (EC 4.2.1.0), no gene assigned.
- NADH + H+ + 10-methyl-trans-dodec-2-enoyl-ACP → NAD + 10-methyl-dodecanoyl-ACP in the cytosol. 10-methyl-trans-dodec-2-enoyl-ACP:NAD+ oxidoreductase (A-specific) (EC 1.3.1.0), encoded by HSW_RS05675.
- Malonyl-acyl-carrierprotein- + 10-methyl-dodecanoyl-ACP → CO2 + ACP + 12-methyl-3-oxo-tetra-decanoyl-ACP in the cytosol. 10-methyl-dodecanoyl-ACP:malonyl-[acyl-carrier-protein] C-acyltransferase (decarboxylating) (EC 2.3.1.0), encoded by HSW_RS13945 and HSW_RS11370 and HSW_RS15880 and HSW_RS05070 and HSW_RS02475 and HSW_RS09060.
- NADPH + H+ + 12-methyl-3-oxo-tetra-decanoyl-ACP ⇌ NADP + 12-methyl-3-hydroxy-tetra-decanoyl-ACP in the cytosol. 12-methyl-3-oxo-tetra-decanoyl-ACP:NADP+ oxidoreductase (EC 1.1.1.0), encoded by HSW_RS16830 and HSW_RS14635 and HSW_RS21795 and HSW_RS20780 and HSW_RS02965 and HSW_RS01990 and HSW_RS09885 and HSW_RS20760 and HSW_RS00395 and HSW_RS06740 and HSW_RS16105 and HSW_RS20900 and HSW_RS20450 and HSW_RS12430 and HSW_RS18270.
- 12-methyl-3-hydroxy-tetra-decanoyl-ACP → H2O + 12-methyl-trans-tetra-dec-2-enoyl-ACP in the cytosol. 12-methyl-3-hydroxy-tetra-decanoyl-ACP hydro-lyase (EC 4.2.1.0), no gene assigned.
- NADH + H+ + 12-methyl-trans-tetra-dec-2-enoyl-ACP → NAD + 12-methyl-tetra-decanoyl-ACP in the cytosol. 12-methyl-trans-tetra-dec-2-enoyl-ACP:NAD+ oxidoreductase (A-specific) (EC 1.3.1.0), encoded by HSW_RS05675.
- Malonyl-acyl-carrierprotein- + 12-methyl-tetra-decanoyl-ACP → CO2 + ACP + 14-methyl-3-oxo-hexa-decanoyl-ACP in the cytosol. 12-methyl-tetra-decanoyl-ACP:malonyl-[acyl-carrier-protein] C-acyltransferase (decarboxylating) (EC 2.3.1.0), encoded by HSW_RS13945 and HSW_RS11370 and HSW_RS15880 and HSW_RS05070 and HSW_RS02475 and HSW_RS09060.
- NADPH + H+ + 14-methyl-3-oxo-hexa-decanoyl-ACP ⇌ NADP + 14-methyl-3-hydroxy-hexa-decanoyl-ACP in the cytosol. 14-methyl-3-oxo-hexa-decanoyl-ACP:NADP+ oxidoreductase (EC 1.1.1.0), encoded by HSW_RS16830 and HSW_RS14635 and HSW_RS21795 and HSW_RS20780 and HSW_RS02965 and HSW_RS01990 and HSW_RS09885 and HSW_RS20760 and HSW_RS00395 and HSW_RS06740 and HSW_RS16105 and HSW_RS20900 and HSW_RS20450 and HSW_RS18270 and HSW_RS12430.
- 14-methyl-3-hydroxy-hexa-decanoyl-ACP → H2O + 14-methyl-trans-hexa-dec-2-enoyl-ACP in the cytosol. 14-methyl-3-hydroxy-hexa-decanoyl-ACP hydro-lyase (EC 4.2.1.0), no gene assigned.
- NADH + H+ + 14-methyl-trans-hexa-dec-2-enoyl-ACP → NAD + 14-methyl-hexa-decanoyl-ACP in the cytosol. 14-methyl-trans-hexa-dec-2-enoyl-ACP:NAD+ oxidoreductase (A-specific) (EC 1.3.1.0), encoded by HSW_RS05675.
- 24 UDP-N-acetylglucosamine + Anteisoheptadecanoyllipoteichoic acid (n=24), linked, unsubstituted ⇌ 24 UDP + Anteisoheptadecanoyllipoteichoic acid (n=24), linked, N-acetyl-D-glucosamine in the cytosol. anteisoheptadecanoyl-lipoteichoic acid synthesis (n=24), linked, N-acetylglucosamine substituted (EC 2.7.8.-), encoded by HSW_RS02755.
- Citrate ⇌ Isocitrate in the cytosol. citrate hydroxymutase (EC 4.2.1.3), encoded by HSW_RS07345. KEGG R01324.
- → DNA replication in the cytosol. DNA replication, encoded by HSW_RS17305 and HSW_RS11135 and HSW_RS11520 and HSW_RS12015 and HSW_RS14055 and HSW_RS04440 and HSW_RS14095 and HSW_RS18005 and HSW_RS17295 and HSW_RS10945 and HSW_RS13990 and HSW_RS03330 and HSW_RS14595 and HSW_RS11545 and HSW_RS16475 and HSW_RS11755 and HSW_RS16770 and HSW_RS13290.
- H2O + gly-asp-L ⇌ Glycine + L-Aspartate in the cytosol. aminopeptidase (EC 3.4.13.18), encoded by HSW_RS18700 or HSW_RS13915 or (HSW_RS13285 and HSW_RS17350) or (HSW_RS13285 and HSW_RS17350).
- H2O + Gly-Phe ⇌ Glycine + L-Phenylalanine in the cytosol. Gly-Phe aminopeptidase (EC 3.4.11.2), encoded by HSW_RS18700 or HSW_RS13915 or (HSW_RS13285 and HSW_RS17350) or (HSW_RS13285 and HSW_RS17350).
- H2O + L-alanylglycine ⇌ Glycine + L-Alanine in the cytosol. aminopeptidase (EC 3.4.13.18), encoded by HSW_RS18700 or HSW_RS13915 or (HSW_RS13285 and HSW_RS17350) or (HSW_RS13285 and HSW_RS17350).
- H2O + Gly-Tyr ⇌ Glycine + L-Tyrosine in the cytosol. Gly-Try aminopeptidase (EC 3.4.11.2), encoded by HSW_RS18700 or HSW_RS13915 or (HSW_RS13285 and HSW_RS17350) or (HSW_RS13285 and HSW_RS17350).
- H2O + Gly-Gln ⇌ Glycine + L-Glutamine in the cytosol. aminopeptidase (EC 3.4.13.18), encoded by HSW_RS18700 or HSW_RS13915 or (HSW_RS13285 and HSW_RS17350) or (HSW_RS13285 and HSW_RS17350).
- H2O + Gly-Cys ⇌ Glycine + L-Cysteine in the cytosol. Gly-Cys aminopeptidase (EC 3.4.11.2), encoded by HSW_RS18700 or HSW_RS13915 or (HSW_RS13285 and HSW_RS17350) or (HSW_RS13285 and HSW_RS17350).
- H2O + gly-glu-L ⇌ L-Glutamate + Glycine in the cytosol. methionyl aminopeptidase, encoded by HSW_RS18700 or HSW_RS13915 or (HSW_RS13285 and HSW_RS17350) or (HSW_RS13285 and HSW_RS17350).
- ATP + L-Glutamate + 10-Formyltetrahydrofolate → ADP + Phosphate + H+ + 10-Formyl-THF-L-glutamate in the cytosol. 10-Formyltetrahydrofolate:L-glutamate ligase (ADP-forming) (EC 6.3.2.12, 6.3.2.17), encoded by HSW_RS11850. KEGG R01654.
- H2O + ala-L-glu-L ⇌ L-Glutamate + L-Alanine in the cytosol. methionyl aminopeptidase, encoded by HSW_RS18700 or HSW_RS13915 or (HSW_RS13285 and HSW_RS17350) or (HSW_RS13285 and HSW_RS17350).
- 2-Oxoglutarate + 4-Hydroxy-L-glutamate ⇌ L-Glutamate + 4-Hydroxy-2-oxoglutarate in the cytosol. 4-Hydroxy-L-glutamate:2-oxoglutarate aminotransferase (EC 2.6.1.23), encoded by HSW_RS10625 and HSW_RS06610 and HSW_RS04405 and HSW_RS21470 and HSW_RS09965. KEGG R03266.
- L-Glutamate + H+ + L-3-Cyanoalanine → H2O + CO2 + gamma-Glutamyl-3-aminopropiononitrile in the cytosol. gamma-glutamyltranspeptidase family protein (EC 2.3.2.2), encoded by HSW_RS06410.
- H2O + ala-L-Thr-L ⇌ L-Alanine + L-Threonine in the cytosol. methionyl aminopeptidase, encoded by HSW_RS18700 or HSW_RS13915 or (HSW_RS13285 and HSW_RS17350) or (HSW_RS13285 and HSW_RS17350).
- H2O + Ala-Gln ⇌ L-Alanine + L-Glutamine in the cytosol. aminopeptidase (EC 3.4.13.18), encoded by HSW_RS18700 or HSW_RS13915 or (HSW_RS13285 and HSW_RS17350) or (HSW_RS13285 and HSW_RS17350).
- H2O + ala-L-asp-L ⇌ L-Alanine + L-Aspartate in the cytosol. aminopeptidase (EC 3.4.13.18), encoded by HSW_RS18700 or HSW_RS13915 or (HSW_RS13285 and HSW_RS17350) or (HSW_RS13285 and HSW_RS17350).
- H2O + Ala-His ⇌ L-Alanine + L-Histidine in the cytosol. aminopeptidase (EC 3.4.13.18), encoded by HSW_RS18700 or HSW_RS13915 or (HSW_RS13285 and HSW_RS17350) or (HSW_RS13285 and HSW_RS17350).
- H2O + H+ + met-L-ala-L ⇌ L-Alanine + L-Methionine in the cytosol. methionyl aminopeptidase, encoded by HSW_RS18700 or HSW_RS13915 or (HSW_RS13285 and HSW_RS17350) or (HSW_RS13285 and HSW_RS17350).
- H2O + Gly-Met ⇌ Glycine + L-Methionine in the cytosol. aminopeptidase (EC 3.4.13.18), encoded by HSW_RS18700 or HSW_RS13915 or (HSW_RS13285 and HSW_RS17350) or (HSW_RS13285 and HSW_RS17350).
- H2O + Gly-Leu ⇌ Glycine + L-Leucine in the cytosol. Gly-Leu aminopeptidase (EC 3.4.11.2), encoded by HSW_RS18700 or HSW_RS13915 or (HSW_RS13285 and HSW_RS17350) or (HSW_RS13285 and HSW_RS17350).
- H2O + gly-asn-L ⇌ Glycine + L-Asparagine in the cytosol. methionyl aminopeptidase, encoded by HSW_RS18700 or HSW_RS13915 or (HSW_RS13285 and HSW_RS17350) or (HSW_RS13285 and HSW_RS17350).
- O2 + L-Phenylalanine + Tetrahydrobiopterin → L-Tyrosine + 4a-Hydroxytetrahydrobiopterin in the cytosol. L-phenylalanine,tetrahydrobiopterin:oxygen oxidoreductase(4-hydroxylating) (EC 1.14.16.1), encoded by HSW_RS08810 and HSW_RS08805. KEGG R07211.
- 4a-Hydroxytetrahydrobiopterin ⇌ H2O + Dihydrobiopterin in the cytosol. 4a-hydroxytetrahydrobiopterin hydro-lyase (EC 4.2.1.96), encoded by HSW_RS21590. KEGG R04734.
- NAD + TTP ⇌ NADP + H+ + dTDP in the cytosol. NAD kinase (dTTP) (EC 2.7.1.23), encoded by HSW_RS03120.
- 24 UDP-N-acetylglucosamine + Palmitoyllipoteichoic acid (n=24), linked, unsubstituted ⇌ 24 UDP + Palmitoyllipoteichoic acid (n=24), linked, N-acetyl-D-glucosamine in the cytosol. palmitoyl-lipoteichoic acid synthesis (n=24), linked, N-acetylglucosamine substituted (EC 2.7.8.-), encoded by HSW_RS02755.
- H2O + gly-pro-L → Glycine + L-Proline in the cytosol. methionyl aminopeptidase, encoded by HSW_RS18700 or HSW_RS13915 or (HSW_RS13285 and HSW_RS17350) or (HSW_RS13285 and HSW_RS17350).
- O2 + 2 2-Methylbutyryl-CoA → 2 H2O + 2 Tiglyl-CoA in the cytosol. (S)-2-methylbutanoyl-CoA:oxygen 2,3-oxidoreductase (EC 1.3.99.2), encoded by HSW_RS19175 and HSW_RS03300 and HSW_RS22120.
- ATP + CoA + fa4 → PPi + AMP + fa4coa in the cytosol. FACOAL150(anteiso) (EC 6.2.1.3), encoded by HSW_RS12800 and HSW_RS03270.
- 24 UDP-N-acetylglucosamine + Anteisopentadecanoyllipoteichoic acid (n=24), linked, unsubstituted ⇌ 24 UDP + Anteisopentadecanoyllipoteichoic acid (n=24), linked, N-acetyl-D-glucosamine in the cytosol. anteisopentadecanoyl-lipoteichoic acid synthesis (n=24), linked, N-acetylglucosamine substituted (EC 2.7.8.-), encoded by HSW_RS02755.
- ATP + H2CO3 + AIR → ADP + Phosphate + H+ + 5'-Phosphoribosyl-4-carboxy-5-aminoimidazole in the cytosol. NCAIR synthetase and NCAIR mutase, encoded by HSW_RS06630 and HSW_RS11720 and HSW_RS11725.
- NADH + H+ + 14-methyl-trans-pentadec-2-enoyl-ACP → NAD + 14-methyl-pentadecanoyl-ACP in the cytosol. 14-methyl-trans-pentadec-2-enoyl-ACP:NAD+ oxidoreductase (A-specific) (EC 1.3.1.0), encoded by HSW_RS05675.
- H2O + AIR ⇌ 0.5 O2 + Phosphate + H+ + Glycolaldehyde + Toxopyrimidine in the cytosol. 4-amino-5-hydroxymethyl-2-methylpyrimidine synthetase, encoded by HSW_RS20575.
- Acetyl-CoA + Carboxybiotin-carboxyl-carrier protein → Malonyl-CoA + Holo-[carboxylase] in the cytosol. Acetyl-CoA:carbon-dioxide ligase (ADP-forming) (EC 6.4.1.2), encoded by HSW_RS05890 and HSW_RS17390 and HSW_RS13100. KEGG R04386.
- NADH + H+ + 10-methyl-trans-undec-2-enoyl-ACP → NAD + 10-methyl-undecanoyl-ACP in the cytosol. 10-methyl-trans-undec-2-enoyl-ACP:NAD+ oxidoreductase (A-specific) (EC 1.3.1.0), encoded by HSW_RS05675.
- Malonyl-acyl-carrierprotein- + 10-methyl-undecanoyl-ACP → CO2 + ACP + 12-methyl-3-oxo-tridecanoyl-ACP in the cytosol. 10-methyl-undecanoyl-ACP:malonyl-[acyl-carrier-protein] C-acyltransferase (decarboxylating) (EC 2.3.1.0), encoded by HSW_RS13945 and HSW_RS11370 and HSW_RS15880 and HSW_RS05070 and HSW_RS02475 and HSW_RS09060.
- NADPH + H+ + 12-methyl-3-oxo-tridecanoyl-ACP ⇌ NADP + 12-methyl-3-hydroxy-tridecanoyl-ACP in the cytosol. 12-methyl-3-oxo-tridecanoyl-ACP:NADP+ oxidoreductase (EC 1.1.1.0), encoded by HSW_RS16830 and HSW_RS14635 and HSW_RS21795 and HSW_RS20780 and HSW_RS02965 and HSW_RS01990 and HSW_RS09885 and HSW_RS20760 and HSW_RS00395 and HSW_RS06740 and HSW_RS16105 and HSW_RS20900 and HSW_RS20450 and HSW_RS12430 and HSW_RS18270.
- NADH + H+ + 6-methyl-trans-hept-2-enoyl-ACP → NAD + 6-methyl-heptanoyl-ACP in the cytosol. 6-methyl-trans-hept-2-enoyl-ACP:NAD+ oxidoreductase (A-specific) (EC 1.3.1.0), encoded by HSW_RS05675.
- Malonyl-acyl-carrierprotein- + 6-methyl-heptanoyl-ACP → CO2 + ACP + 8-methyl-3-oxo-nonanoyl-ACP in the cytosol. 6-methyl-heptanoyl-ACP:malonyl-[acyl-carrier-protein] C-acyltransferase (decarboxylating) (EC 2.3.1.0), encoded by HSW_RS13945 and HSW_RS11370 and HSW_RS15880 and HSW_RS05070 and HSW_RS02475 and HSW_RS09060.
- NADPH + H+ + 8-methyl-3-oxo-nonanoyl-ACP ⇌ NADP + 8-methyl-3-hydroxy-nonanoyl-ACP in the cytosol. 8-methyl-3-oxo-nonanoyl-ACP:NADP+ oxidoreductase (EC 1.1.1.0), encoded by HSW_RS16830 and HSW_RS14635 and HSW_RS21795 and HSW_RS20780 and HSW_RS02965 and HSW_RS01990 and HSW_RS09885 and HSW_RS20760 and HSW_RS00395 and HSW_RS06740 and HSW_RS16105 and HSW_RS20900 and HSW_RS20450 and HSW_RS12430 and HSW_RS18270.
- H+ + dATP + GMP ⇌ GDP + dADP in the cytosol. guanylate kinase (GMP:dATP), encoded by HSW_RS18930.
- H2O + Brachiose → 2 D-Glucose in the cytosol. Isomaltose 6-alpha-D-glucanohydrolase (EC 3.2.1.10), encoded by HSW_RS09760.
- D-Glucose ⇌ D-Fructose in the cytosol. D-glucose aldose-ketose-isomerase (EC 5.3.1.5), encoded by HSW_RS20420. KEGG R00307.
- ATP + D-Fructose ⇌ ADP + H+ + D-fructose-6-phosphate in the cytosol. ATP:D-fructose 6-phosphotransferase (EC 2.7.1.1, 2.7.1.4), encoded by HSW_RS14915 and HSW_RS09740. KEGG R00760.
- D-glucose-6-phosphate ⇌ D-fructose-6-phosphate in the cytosol. D-glucose-6-phosphate aldose-ketose-isomerase (EC 5.3.1.9), encoded by HSW_RS09195. KEGG R00771.
- H2O + alpha-Methyl-D-glucoside ⇌ D-Glucose + Methanol in the cytosol. beta-glucosidase (methyl-alpha-D-glucoside) (EC 3.2.1.21), encoded by HSW_RS13225 and HSW_RS20430 and HSW_RS15055 and HSW_RS08480.
- H2O + beta-Methylglucoside ⇌ D-Glucose + Methanol in the cytosol. beta-glucosidase (EC 3.2.1.21), encoded by HSW_RS13225 and HSW_RS20430 and HSW_RS15055 and HSW_RS08480.
- → RNA transcription in the cytosol. RNA transcription, encoded by HSW_RS17020 and HSW_RS05075 and HSW_RS07745 and HSW_RS18670 and HSW_RS18840 and HSW_RS11665 and HSW_RS03625 and HSW_RS18845 and HSW_RS19385.
- 2 H2O + Arabinan → 3 L-Arabinose in the cytosol. alpha-N-arabinofuranosidase (EC 3.2.1.55), encoded by HSW_RS14300 or HSW_RS14515.
- O2 + 4 H+ + 4 Cytochrome c2+ ⇌ 2 H2O + 4 Cytochrome c3+ in the cytosol. Ferrocytochrome-c:oxygen oxidoreductase (EC 1.7.2.1, 1.9.3.1), encoded by HSW_RS16420 or HSW_RS00280 or HSW_RS16400 or HSW_RS16415 or HSW_RS16395 or HSW_RS00265 or HSW_RS00265. KEGG R00081.
- H2O + NAD + Aminoacetaldehyde → NADH + Glycine + 2 H+ in the cytosol. aldehyde dehydrogenase (aminoacetaldehyde, NAD), encoded by HSW_RS04725 and HSW_RS20010.
- H2O + Ala-Leu → L-Alanine + L-Leucine in the cytosol. aminopeptidase (EC 3.4.13.18), encoded by HSW_RS18700 or HSW_RS13915 or (HSW_RS13285 and HSW_RS17350) or (HSW_RS13285 and HSW_RS17350).
- ATP + CoA + fa12 → PPi + AMP + fa12coa in the cytosol. FACOAL170(anteiso) (EC 6.2.1.3), encoded by HSW_RS12800 and HSW_RS03270.
- → Protein biosynthesis in the cytosol. Protein biosynthesis, encoded by HSW_RS18720 and HSW_RS18805 and HSW_RS02065 and HSW_RS22060 and HSW_RS18795 and HSW_RS11560 and HSW_RS07775 and HSW_RS18755 and HSW_RS13935 and HSW_RS20665 and HSW_RS18745 and HSW_RS18855 and HSW_RS05635 and HSW_RS03980 and HSW_RS18815 and HSW_RS18770 and HSW_RS18665 and HSW_RS16465 and HSW_RS11575 and HSW_RS20675 and HSW_RS18735 and HSW_RS01820 and HSW_RS18800 and HSW_RS19180 and HSW_RS14265 and HSW_RS17025 and HSW_RS21885 and HSW_RS12535 and HSW_RS15775 and HSW_RS19465 and HSW_RS10530 and HSW_RS18850 and HSW_RS16455 and HSW_RS18825 and HSW_RS18690 and HSW_RS18715 and HSW_RS18675 and HSW_RS18750 and HSW_RS18775 and HSW_RS05050 and HSW_RS12550 and HSW_RS17135 and HSW_RS18320 and HSW_RS18740 and HSW_RS04945 and HSW_RS18830 and HSW_RS17010 and HSW_RS12780 and HSW_RS04530 and HSW_RS20370 and HSW_RS01825 and HSW_RS19360 and HSW_RS18315 and HSW_RS16625 and HSW_RS11750 and HSW_RS18710 and HSW_RS11655 and HSW_RS18685 and HSW_RS18790 and HSW_RS05825 and HSW_RS18680 and HSW_RS15890 and HSW_RS18765 and HSW_RS18785 and HSW_RS11570 and HSW_RS18325 and HSW_RS18780 and HSW_RS03620 and HSW_RS18020 and HSW_RS18760 and HSW_RS16460 and HSW_RS18860.
- 5 H2O + Dextrin → 6 D-Glucose in the cytosol. Maltodextrin glucosidase (dextrin), encoded by HSW_RS09760.
- ALCTT ⇌ 2-Oxo-3-hydroxyisovalerate in the cytosol. 2-Acetolactate methylmutase (EC 5.4.99.3), encoded by HSW_RS15595. KEGG R03052.
- hexadecanoyl-acp + Malonyl-acyl-carrierprotein- → CO2 + ACP + 3-Oxooctodecanoyl-ACP in the cytosol. 3-Oxooctodecanoyl-ACP:malonyl-[acyl-carrier-protein] C-acyltransferase (decarboxylating) (EC 2.3.1.0), encoded by HSW_RS13945 and HSW_RS11370 and HSW_RS15880 and HSW_RS05070 and HSW_RS02475 and HSW_RS09060.
- NADPH + H+ + 3-Oxooctodecanoyl-ACP ⇌ NADP + 3-Hydroxyoctodecanoyl-ACP in the cytosol. 3-Hydroxyoctodecanoyl-ACP:NADP+ oxidoreductase (EC 1.1.1.0), encoded by HSW_RS16830 and HSW_RS14635 and HSW_RS21795 and HSW_RS20780 and HSW_RS02965 and HSW_RS01990 and HSW_RS09885 and HSW_RS20760 and HSW_RS00395 and HSW_RS06740 and HSW_RS16105 and HSW_RS20900 and HSW_RS20450 and HSW_RS12430 and HSW_RS18270.
- 24 UDP-N-acetylglucosamine + Isopentadecanoyllipoteichoic acid (n=24), linked, unsubstituted ⇌ 24 UDP + Isopentadecanoyllipoteichoic acid (n=24), linked, N-acetyl-D-glucosamine in the cytosol. isopentadecanoyl-lipoteichoic acid synthesis (n=24), linked, N-acetylglucosamine substituted (EC 2.7.8.-), encoded by HSW_RS02755.
- H2O + 5-Hydroxyisourate → CO2 + H+ + (R)-Allantoin in the cytosol. rxn04132, no gene assigned. KEGG R06063.
- 24 UDP-N-acetylglucosamine + Isoheptadecanoyllipoteichoic acid (n=24), linked, unsubstituted ⇌ 24 UDP + Isoheptadecanoyllipoteichoic acid (n=24), linked, N-acetyl-D-glucosamine in the cytosol. isoheptadecanoyl-lipoteichoic acid synthesis (n=24), linked, N-acetylglucosamine substituted (EC 2.7.8.-), encoded by HSW_RS02755.
- ATP + CoA + fa1 → PPi + AMP + fa1coa in the cytosol. FACOAL140(ISO) (EC 6.2.1.3), encoded by HSW_RS12800 and HSW_RS03270.
- NADH + H+ + 4-methyl-trans-pent-2-enoyl-ACP → NAD + 4-methyl-pentanoyl-ACP in the cytosol. 4-methyl-trans-pent-2-enoyl-ACP:NAD+ oxidoreductase (A-specific) (EC 1.3.1.0), encoded by HSW_RS05675.
- Malonyl-acyl-carrierprotein- + 4-methyl-pentanoyl-ACP → CO2 + ACP + 6-methyl-3-oxo-heptanoyl-ACP in the cytosol. 4-methyl-pentanoyl-ACP:malonyl-[acyl-carrier-protein] C-acyltransferase (decarboxylating) (EC 2.3.1.0), encoded by HSW_RS13945 and HSW_RS11370 and HSW_RS15880 and HSW_RS05070 and HSW_RS02475 and HSW_RS09060.
- NADPH + H+ + 6-methyl-3-oxo-heptanoyl-ACP ⇌ NADP + 6-methyl-3-hydroxy-heptanoyl-ACP in the cytosol. 6-methyl-3-oxo-heptanoyl-ACP:NADP+ oxidoreductase (EC 1.1.1.0), encoded by HSW_RS16830 and HSW_RS14635 and HSW_RS21795 and HSW_RS20780 and HSW_RS01990 and HSW_RS02965 and HSW_RS09885 and HSW_RS20760 and HSW_RS00395 and HSW_RS16105 and HSW_RS06740 and HSW_RS20900 and HSW_RS20450 and HSW_RS12430 and HSW_RS18270.
- NADH + H+ + 12-methyl-trans-tridec-2-enoyl-ACP → NAD + 12-methyl-tridecanoyl-ACP in the cytosol. 12-methyl-trans-tridec-2-enoyl-ACP:NAD+ oxidoreductase (A-specific) (EC 1.3.1.0), encoded by HSW_RS05675.
- Malonyl-acyl-carrierprotein- + 12-methyl-tridecanoyl-ACP → CO2 + ACP + 14-methyl-3-oxo-pentadecanoyl-ACP in the cytosol. 12-methyl-tridecanoyl-ACP:malonyl-[acyl-carrier-protein] C-acyltransferase (decarboxylating) (EC 2.3.1.0), encoded by HSW_RS13945 and HSW_RS11370 and HSW_RS15880 and HSW_RS05070 and HSW_RS02475 and HSW_RS09060.
- NADPH + H+ + 14-methyl-3-oxo-pentadecanoyl-ACP ⇌ NADP + 14-methyl-3-hydroxy-pentadecanoyl-ACP in the cytosol. 14-methyl-3-oxo-pentadecanoyl-ACP:NADP+ oxidoreductase (EC 1.1.1.0), encoded by HSW_RS16830 and HSW_RS14635 and HSW_RS21795 and HSW_RS20780 and HSW_RS02965 and HSW_RS01990 and HSW_RS09885 and HSW_RS20760 and HSW_RS00395 and HSW_RS06740 and HSW_RS16105 and HSW_RS20900 and HSW_RS20450 and HSW_RS12430 and HSW_RS18270.
- H2O + Glycerone-phosphate → Phosphate + Glycerone in the cytosol. Glycerone phosphate phosphohydrolase (alkaline optimum) (EC 3.1.3.1, 3.1.3.2), encoded by HSW_RS22880 and HSW_RS02860 and HSW_RS14195. KEGG R01010.
- H+ + Glycerol-3-phosphate + Palmitoyl-CoA → CoA + 1-hexadecanoyl-sn-glycerol 3-phosphate in the cytosol. glycerol-3-phosphate: acyl-coa acyltransferase (16:0) (EC 2.3.1.15), encoded by HSW_RS03500 and HSW_RS13940.
- Palmitoyl-CoA + 1-hexadecanoyl-sn-glycerol 3-phosphate → CoA + 1,2-dihexadecanoyl-sn-glycerol 3-phosphate in the cytosol. palmitoyl-1-acylglycerol-3-phosphate O-acyltransferase (EC 2.3.1.51), encoded by HSW_RS21495 and HSW_RS16620.
- ATP + CoA + fa11 → PPi + AMP + fa11coa in the cytosol. FACOAL170(ISO) (EC 6.2.1.3), encoded by HSW_RS12800 and HSW_RS03270.
- 24 UDP-N-acetylglucosamine + Stearoyllipoteichoic acid (n=24), linked, unsubstituted ⇌ 24 UDP + Stearoyllipoteichoic acid (n=24), linked, N-acetyl-D-glucosamine in the cytosol. stearoyl-lipoteichoic acid synthesis (n=24), linked, N-acetylglucosamine substituted (EC 2.7.8.-), encoded by HSW_RS02755.
- ATP + CoA + fa3 → PPi + AMP + fa3coa in the cytosol. FACOAL150(ISO) (EC 6.2.1.3), encoded by HSW_RS12800 and HSW_RS03270.
- NAD + Dihydrolipoamide ⇌ NADH + H+ + Lipoamide in the cytosol. Dihydrolipoamide:NAD+ oxidoreductase (EC 1.8.1.4), encoded by HSW_RS06755 or HSW_RS06755 or HSW_RS20145. KEGG R01698.
- 24 UDP-N-acetylglucosamine + Isohexadecanoyllipoteichoic acid (n=24), linked, unsubstituted ⇌ 24 UDP + Isohexadecanoyllipoteichoic acid (n=24), linked, N-acetyl-D-glucosamine in the cytosol. isohexadecanoyl-lipoteichoic acid synthesis (n=24), linked, N-acetylglucosamine substituted (EC 2.7.8.-), encoded by HSW_RS02755.
- NADH + H+ + 8-methyl-trans-non-2-enoyl-ACP → NAD + 8-methyl-nonanoyl-ACP in the cytosol. 8-methyl-trans-non-2-enoyl-ACP:NAD+ oxidoreductase (A-specific) (EC 1.3.1.0), encoded by HSW_RS05675.
- Malonyl-acyl-carrierprotein- + 8-methyl-nonanoyl-ACP → CO2 + ACP + 10-methyl-3-oxo-undecanoyl-ACP in the cytosol. 8-methyl-nonanoyl-ACP:malonyl-[acyl-carrier-protein] C-acyltransferase (decarboxylating) (EC 2.3.1.0), encoded by HSW_RS13945 and HSW_RS11370 and HSW_RS15880 and HSW_RS05070 and HSW_RS02475 and HSW_RS09060.
- NADPH + H+ + 10-methyl-3-oxo-undecanoyl-ACP ⇌ NADP + 10-methyl-3-hydroxy-undecanoyl-ACP in the cytosol. 10-methyl-3-oxo-undecanoyl-ACP:NADP+ oxidoreductase (EC 1.1.1.0), encoded by HSW_RS16830 and HSW_RS14635 and HSW_RS21795 and HSW_RS20780 and HSW_RS02965 and HSW_RS01990 and HSW_RS09885 and HSW_RS20760 and HSW_RS00395 and HSW_RS06740 and HSW_RS16105 and HSW_RS20900 and HSW_RS20450 and HSW_RS18270 and HSW_RS12430.
- Phosphate + Glycogen ⇌ Glucose-1-phosphate + glycogen(n-1) in the cytosol. 1,4-alpha-glucan-branching enzyme, encoded by HSW_RS21780.
- H2O + 5-Hydroxyisourate → CO2 + H+ + Allantoin in the cytosol. rxn04133, no gene assigned. KEGG R06064.
- H2O + Allantoin ⇌ Allantoate in the cytosol. Allantoin amidohydrolase (EC 3.5.2.5), encoded by HSW_RS14235. KEGG R02424.
- H2O + Acetamide → NH3 + Acetate in the cytosol. Acetamide amidohydrolase (EC 3.5.1.4), encoded by HSW_RS06670. KEGG R00321.
- 24 UDP-N-acetylglucosamine + Myristoyllipoteichoic acid (n=24), linked, unsubstituted ⇌ 24 UDP + Myristoyllipoteichoic acid (n=24), linked, N-acetyl-D-glucosamine in the cytosol. myristoyl-lipoteichoic acid synthesis (n=24), linked, N-acetylglucosamine substituted (EC 2.7.8.-), encoded by HSW_RS02755.
- NADP + Protein dithiol ⇌ NADPH + H+ + Protein disulfide in the cytosol. protein-dithiol:NADP+ oxidoreductase (EC 1.8.1.8), encoded by HSW_RS17355. KEGG R03914.
- NADH + H+ + trans-Octodec-2-enoyl-ACP → NAD + Octodecanoyl-ACP in the cytosol. trans-Octodec-2-enoyl-ACP:NAD+ oxidoreductase (A-specific) (EC 1.3.1.0), encoded by HSW_RS05675.
- O2 + 2 Isobutyryl-CoA → 2 H2O + 2 Methacrylyl-CoA in the cytosol. 2-Methylpropanoyl-CoA:oxygen 2,3-oxidoreductase (EC 1.3.99.2), encoded by HSW_RS19175 and HSW_RS03300 and HSW_RS22120.
- 24 UDP-N-acetylglucosamine + Isotetradecanoyllipoteichoic acid (n=24), linked, unsubstituted ⇌ 24 UDP + Isotetradecanoyllipoteichoic acid (n=24), linked, N-acetyl-D-glucosamine in the cytosol. isotetradecanoyl-lipoteichoic acid synthesis (n=24), linked, N-acetylglucosamine substituted (EC 2.7.8.-), encoded by HSW_RS02755.
- 2 Phosphatidylglycerol dioctadecanoyl → Glycerol + Stearoylcardiolipin (B. subtilis) in the cytosol. stearoyl-cardiolipin synthase, no gene assigned.
- Isopentenyldiphosphate + all-trans-Heptaprenyl diphosphate → PPi + H+ + Farnesylfarnesylgeraniol in the cytosol. rxn12008 (EC 2.5.1.-), no gene assigned. KEGG R05611.
- H+ + 5-Methylthioadenosine + L-Homoserine → H2O + S-Adenosyl-L-methionine in the cytosol. S-Adenosyl-L-methionine hydrolase (EC 3.3.1.2), no gene assigned. KEGG R00175.
- NAD + 4-Hydroxy-benzylalcohol → NADH + H+ + p-Hydroxybenzaldehyde in the cytosol. 4-hydroxy-benzyl-alcohol dehydrogenase, no gene assigned.
- O2 + 2-Octaprenyl-6-methoxyphenol → H2O + 2-Octaprenyl-6-methoxy-1,4-benzoquinone in the cytosol. 2-octaprenyl-6-methoxyphenol hydroxylase, no gene assigned.
- H2O + trdox + Peptide-L-methionine ⇌ trdrd + Peptide-L-methionine (R)-S-oxide in the cytosol. peptide-methionine:thioredoxin-disulfide S-oxidoreductase (EC 1.8.4.12), encoded by HSW_RS04925 and HSW_RS08045 and HSW_RS02890. KEGG R07607.
- H2O2 + trdrd → 2 H2O + trdox in the cytosol. hydrogen peroxide reductase (thioredoxin) (EC 1.11.1.-), encoded by HSW_RS17330 and HSW_RS06875.
- TPP + ALCTT ⇌ Pyruvate + 2-Hydroxyethyl-ThPP in the cytosol. 2-Acetolactate pyruvate-lyase (carboxylating) (EC 2.2.1.6), encoded by HSW_RS15590 and HSW_RS15585. KEGG R03050.
- 2-Oxobutyrate + 2-Hydroxyethyl-ThPP ⇌ TPP + 2-Aceto-2-hydroxybutanoate in the cytosol. (S)-2-Aceto-2-hydroxybutanoate pyruvate-lyase (carboxylating) (EC 2.2.1.6), encoded by HSW_RS15590 and HSW_RS15585. KEGG R04673.